378_genome (pavan-kumar-s/community_modelling): pyrimidine deoxyribonucleosides salvage
Organism: an organism or community that the file does not name
8 reactions and 2 genes.

1. ATP:thymidine 5'-phosphotransferase, EC 2.7.1.145, 2.7.1.21, 2.7.1.75
   ATP + Thymidine → H+ + ADP + dTMP  (cytosol)
   Genes: NODE_1_492309_492881

2. TMDSf, EC 2.1.1.45
   5-10-Methylenetetrahydrofolate + dUMP + FMNH2 ⇌ H+ + FMN + Tetrahydrofolate + dTMP  (cytosol)
   Genes: NODE_3_285885_286676

3. Cytidine aminohydrolase, EC 3.5.4.5, 3.5.4.14
   H+ + H2O + Cytidine → NH3 + Uridine  (cytosol)

4. Deoxycytidine aminohydrolase, EC 3.5.4.5, 3.5.4.14
   H+ + H2O + Deoxycytidine → NH3 + Deoxyuridine  (cytosol)

5. ATP:deoxyuridine 5'-phosphotransferase, EC 2.7.1.145, 2.7.1.21, 2.7.1.75
   ATP + Deoxyuridine → H+ + ADP + dUMP  (cytosol)
   Genes: NODE_1_492309_492881

6. 5,10-Methylenetetrahydrofolate:dUMP C-methyltransferase, EC 2.1.1.45
   5-10-Methylenetetrahydrofolate + dUMP → Dihydrofolate + dTMP  (cytosol)
   Genes: NODE_3_285885_286676

7. 5'-deoxy-5-fluorocytidine aminohydrolase, EC 3.5.4.5, 3.5.4.14
   H+ + H2O + 5'-Deoxy-5-fluorocytidine → NH3 + Doxifluridine  (cytosol)

8. ATP:5-fluorodeoxyuridine 5'-phosphotransferase, EC 2.7.1.145, 2.7.1.21, 2.7.1.75
   ATP + Floxuridine → ADP + 5-Fluorodeoxyuridine monophosphate  (cytosol)
   Genes: NODE_1_492309_492881

Genes: NODE_1_492309_492881, NODE_3_285885_286676